Cardiolipin Biosynthesis CL(22:6(4Z,7Z,10Z,13Z,16Z,19Z)/18:2(9Z,12Z)/18:1(9Z)/18:1(9Z)) (SMP0095671, PW096692)

Organism: Rattus norvegicus
Category: Metabolic

Summary
Cardiolipin (CL) is an important component of the inner mitochondrial membrane where it constitutes about 20% of the total lipid composition. It is essential for the optimal function of numerous enzymes that are involved in mitochondrial energy metabolism (Wikipedia). Cardiolipin biosynthesis occurs mainly in the mitochondria, but there also exists an alternative synthesis route for CDP-diacylglycerol that takes place in the endoplasmic reticulum. This second route may supplement this pathway. All membrane-localized enzymes are coloured dark green in the image. First, dihydroxyacetone phosphate (or glycerone phosphate) from glycolysis is used by the cytosolic enzyme glycerol-3-phosphate dehydrogenase [NAD(+)] to synthesize sn-glycerol 3-phosphate. Second, the mitochondrial outer membrane enzyme glycerol-3-phosphate acyltransferase esterifies an acyl-group to the sn-1 position of sn-glycerol 3-phosphate to form 1-acyl-sn-glycerol 3-phosphate (lysophosphatidic acid or LPA). Third, the enzyme 1-acyl-sn-glycerol-3-phosphate acyltransferase converts LPA into phosphatidic acid (PA or 1,2-diacyl-sn-glycerol 3-phosphate) by esterifying an acyl-group to the sn-2 position of the glycerol backbone. PA is then transferred to the inner mitochondrial membrane to continue cardiolipin synthesis. Fourth, magnesium-dependent phosphatidate cytidylyltransferase catalyzes the conversion of PA into CDP-diacylglycerol. Fifth, CDP-diacylglycerol--glycerol-3-phosphate 3-phosphatidyltransferase synthesizes phosphatidylglycerophosphate (PGP). Sixth, phosphatidylglycerophosphatase and protein-tyrosine phosphatase dephosphorylates PGP to form phosphatidylglycerol (PG). Last, cardiolipin synthase catalyzes the synthesis of cardiolipin by transferring a phosphatidyl group from a second CDP-diacylglycerol to PG. It requires a divalent metal cation cofactor.

Steps
1. NADH + Dihydroxyacetone phosphate + Hydrogen Ion => NAD + Glycerol 3-phosphate; enzyme: Glycerol-3-phosphate dehydrogenase [NAD(+)], cytoplasmic (Gpd1l)
2. Docosahexaenoyl-CoA + Glycerol 3-phosphate => Coenzyme A + LPA(22:6(4Z,7Z,10Z,13Z,16Z,19Z)/0:0); enzyme: Glycerol-3-phosphate acyltransferase 2, mitochondrial (Gpat2)
3. Linoleoyl-CoA + LPA(22:6(4Z,7Z,10Z,13Z,16Z,19Z)/0:0) => Coenzyme A + PA(22:6(4Z,7Z,10Z,13Z,16Z,19Z)/18:2(9Z,12Z)); enzyme: 1-acylglycerol-3-phosphate O-acyltransferase 1
4. Transport: PA(22:6(4Z,7Z,10Z,13Z,16Z,19Z)/18:2(9Z,12Z)) [Mitochondrial Outer Membrane] => PA(22:6(4Z,7Z,10Z,13Z,16Z,19Z)/18:2(9Z,12Z)) [Mitochondrial Inner Membrane]
5. Cytidine triphosphate + PA(22:6(4Z,7Z,10Z,13Z,16Z,19Z)/18:2(9Z,12Z)) => CDP-DG(22:6(4Z,7Z,10Z,13Z,16Z,19Z)/18:2(9Z,12Z)) + Pyrophosphate; enzyme: Phosphatidate cytidylyltransferase (Cds2); EC 2.7.7.41
6. CDP-DG(22:6(4Z,7Z,10Z,13Z,16Z,19Z)/18:2(9Z,12Z)) + Glycerol 3-phosphate => Cytidine monophosphate + PGP(22:6(4Z,7Z,10Z,13Z,16Z,19Z)/18:2(9Z,12Z)); enzyme: CDP-diacylglycerol--glycerol-3-phosphate 3-phosphatidyltransferase (Pgs1); EC 2.7.8.5
7. Water + PGP(22:6(4Z,7Z,10Z,13Z,16Z,19Z)/18:2(9Z,12Z)) => Phosphate + PG(22:6(4Z,7Z,10Z,13Z,16Z,19Z)/18:2(9Z,12Z)); enzyme: Phosphatidylglycerophosphatase and protein-tyrosine phosphatase 1 (Ptpmt1)
8. CDP-DG(18:1(9Z)/18:1(9Z)) + PG(22:6(4Z,7Z,10Z,13Z,16Z,19Z)/18:2(9Z,12Z)) => Cytidine monophosphate + CL(22:6(4Z,7Z,10Z,13Z,16Z,19Z)/18:2(9Z,12Z)/18:1(9Z)/18:1(9Z)); enzyme: Cardiolipin synthase (CMP-forming) (Crls1)

Linked pathways
Glycolysis via Dihydroxyacetone phosphate

Proteins
Phosphatidate cytidylyltransferase (Cds2, G3V8W2); Phosphatidylglycerophosphatase and protein-tyrosine phosphatase 1 (Ptpmt1, G3V7B6); CDP-diacylglycerol--glycerol-3-phosphate 3-phosphatidyltransferase (Pgs1, D4A5W8); Cardiolipin synthase (CMP-forming) (Crls1, Q5U2V5); Glycerol-3-phosphate dehydrogenase [NAD(+)] (Gpd1l, D3ZAP9); Glycerol-3-phosphate acyltransferase 2, mitochondrial (Gpat2, D3ZI76); 1-acylglycerol-3-phosphate O-acyltransferase 1

Metabolites
CDP-DG(18:1(9Z)/18:1(9Z)); CDP-DG(22:6(4Z,7Z,10Z,13Z,16Z,19Z)/18:2(9Z,12Z)); CL(22:6(4Z,7Z,10Z,13Z,16Z,19Z)/18:2(9Z,12Z)/18:1(9Z)/18:1(9Z)); Coenzyme A; Cytidine monophosphate; Cytidine triphosphate; Dihydroxyacetone phosphate; Docosahexaenoyl-CoA; Glycerol 3-phosphate; Hydrogen Ion; LPA(22:6(4Z,7Z,10Z,13Z,16Z,19Z)/0:0); Linoleoyl-CoA; NAD; NADH; PA(22:6(4Z,7Z,10Z,13Z,16Z,19Z)/18:2(9Z,12Z)); PG(22:6(4Z,7Z,10Z,13Z,16Z,19Z)/18:2(9Z,12Z)); PGP(22:6(4Z,7Z,10Z,13Z,16Z,19Z)/18:2(9Z,12Z)); Phosphate; Pyrophosphate; Water